Gut microbiome atlas model msp_0729: Phenylalanine metabolism
Organism: [Ruminococcaceae] bacterium CIM:MAG 1170 1 (metagenomic species pangenome msp_0729)
5 reactions.
The model file names no subsystems; reactions are grouped by the subsystem or pathway that their identifiers have in BiGG, VMH, KEGG or MetaCyc, so a group may be only a fragment of its pathway.

1. acetaldehyde:NAD+ oxidoreductase (CoA-acetylating) (rxn00171), EC 1.2.1.10
   NAD + CoA + Acetaldehyde → NADH + Acetyl-CoA + H+  (cytosol)

2. Succinyl-CoA:acetyl-CoA C-acyltransferase (rxn00598), EC 2.3.1.16, 2.3.1.174
   CoA + 3-Oxoadipyl-CoA → Acetyl-CoA + Succinyl-CoA  (cytosol)

3. 2-phenylacetamide amidohydrolase (rxn01843), EC 3.5.1.4
   H2O + H+ + 2-Phenylacetamide ⇌ NH3 + PACT  (cytosol)

4. (S)-3-hydroxyacyl-CoA:NAD+ oxidoreductase (rxn04750), EC 1.1.1.35
   NADH + H+ + 3-Oxoadipyl-CoA → NAD + (3S)-3-Hydroxyadipyl-CoA  (cytosol)

5. (3S)-3-hydroxyacyl-CoA hydro-lyase (rxn04751), EC 4.2.1.17
   H2O + 5-Carboxy-2-pentenoyl-CoA → (3S)-3-Hydroxyadipyl-CoA  (cytosol)